One subsystem of Bacteroides sp. 2_1_22 (cgj-tang/MAMBO_MCMC_run), a genome-scale metabolic model of Bacteroides sp.: 106 reactions and 22 genes.
The model file names no subsystems; reactions are grouped by the subsystem or pathway that their identifiers have in BiGG, VMH, KEGG or MetaCyc, so a group may be only a fragment of its pathway.

1. 1-tetradecanoyl-sn-glycerol 3-phosphate O-acyltransferase (n-C12:0), EC 2.3.1.51
   1-acyl-sn-glycerol 3-phosphate(2-) + Dodecanoyl-ACP (n-C12:0ACP) -> acyl carrier protein + 1,2-didodecanoyl-sn-glycerol 3-phosphate  (cytosol)
   Genes: 0000000.0.peg.2620 or 0000000.0.peg.3715

2. 2-methylbutanoyl-CoA[acyl-carrier-protein] transferase, EC 2.3.1.180
   2-methylbutanoyl-CoA(4-) + acyl carrier protein <-> 2-methylbutanoyl-ACP,2-methylbutyryl-ACP + Coenzyme A  (cytosol)
   Genes: 0000000.0.peg.2078

3. 14-methyl-hexa-decanoyl-ACP[acyl-carrier-protein] transferase, EC 2.3.1.180
   14-methyl-hexa-decanoyl-ACP + Coenzyme A <-> acyl carrier protein + fa12coa,Anteiso-C17:0 CoA Anteisoheptadecanoyl-CoA  (cytosol)
   Genes: 0000000.0.peg.2078

4. 12-methyl-tetra-decanoyl-ACP[acyl-carrier-protein] transferase, EC 2.3.1.180
   12-methyl-tetra-decanoyl-ACP + Coenzyme A <-> acyl carrier protein + fa4coa,Anteiso-C15:0 CoA Anteisopentadecanoyl-CoA  (cytosol)
   Genes: 0000000.0.peg.2078

5. 2-methylpropionyl-CoA[acyl-carrier-protein] transferase, EC 2.3.1.180
   acyl carrier protein + isobutyryl-CoA(4-) <-> 2-methylpropionyl-ACP,isobutyryl-ACP + Coenzyme A  (cytosol)
   Genes: 0000000.0.peg.2078

6. 14-methyl-pentadecanoyl-ACP[acyl-carrier-protein] transferase, EC 2.3.1.180
   14-methyl-pentadecanoyl-ACP + Coenzyme A <-> acyl carrier protein + fa6coa,Iso-C16:0 CoA Isohexadecanoyl-CoA  (cytosol)
   Genes: 0000000.0.peg.2078

7. 15-methyl-hexa-decanoyl-ACP[acyl-carrier-protein] transferase, EC 2.3.1.180
   15-methyl-hexa-decanoyl-ACP + Coenzyme A <-> acyl carrier protein + fa11coa, Iso-C17:0 CoA Isoheptadecanoyl-CoA  (cytosol)
   Genes: 0000000.0.peg.2078

8. 13-methyl-tetra-decanoyl-ACP[acyl-carrier-protein] transferase, EC 2.3.1.180
   13-methyl-tetra-decanoyl-ACP + Coenzyme A <-> acyl carrier protein + fa3coa,Iso-C15:0 CoA Isopentadecanoyl-CoA  (cytosol)
   Genes: 0000000.0.peg.2078

9. 12-methyl-tridecanoyl-ACP[acyl-carrier-protein] transferase, EC 2.3.1.180
   12-methyl-tridecanoyl-ACP + Coenzyme A <-> acyl carrier protein + fa1coa,Iso-C14:0 CoA Isotetradecanoyl-CoA  (cytosol)
   Genes: 0000000.0.peg.2078

10. 3-methylbutanoyl-CoA[acyl-carrier-protein] transferase, EC 2.3.1.180
   acyl carrier protein + Isovaleryl-CoA <-> 3-methylbutanoyl-ACP,isovaleryl-ACP + Coenzyme A  (cytosol)
   Genes: 0000000.0.peg.2078

11. hexadecanoyl-ACP[acyl-carrier-protein] transferase, EC 2.3.1.180
   Coenzyme A + Palmitoyl-ACP (n-C16:0ACP) <-> acyl carrier protein + Palmitoyl-CoA (n-C16:0CoA)  (cytosol)
   Genes: 0000000.0.peg.2078

12. stearyl-ACP[acyl-carrier-protein] transferase, EC 2.3.1.180
   Coenzyme A + Octadecanoyl-ACP (n-C18:0ACP) <-> acyl carrier protein + Stearoyl-CoA (n-C18:0CoA)  (cytosol)
   Genes: 0000000.0.peg.2078

13. tetradecanoyl-ACP[acyl-carrier-protein] transferase, EC 2.3.1.180
   Coenzyme A + Myristoyl-ACP (n-C14:0ACP) <-> acyl carrier protein + Tetradecanoyl-CoA (n-C14:0CoA)  (cytosol)
   Genes: 0000000.0.peg.2078

14. myristoyl-1-acylglycerol-3-phosphate O-acyltransferase, EC 2.3.1.51
   1-tetradecanoyl-sn-glycerol 3-phosphate + Tetradecanoyl-CoA (n-C14:0CoA) -> Coenzyme A + 1,2-ditetradecanoyl-sn-glycerol 3-phosphate  (cytosol)
   Genes: 0000000.0.peg.2620 or 0000000.0.peg.3715

15. CDP-diacylglycerol synthetase (n-C14:0), EC 2.7.7.41
   CTP + proton + 1,2-ditetradecanoyl-sn-glycerol 3-phosphate -> CDP-1,2-ditetradecanoylglycerol + Diphosphate  (cytosol)
   Genes: 0000000.0.peg.3228 or 0000000.0.peg.3716

16. Phosphatidylglycerol synthase (n-C14:0), EC 2.7.8.5
   CDP-1,2-ditetradecanoylglycerol + Glycerol 3-phosphate -> CMP + proton + Phosphatidylglycerophosphate (ditetradecanoyl, n-C14:0)  (cytosol)
   Genes: 0000000.0.peg.3717 or 0000000.0.peg.3986

17. phosphatidylglycerol phosphate phosphatase (n-C14:0), EC 3.1.3.27
   Water + Phosphatidylglycerophosphate (ditetradecanoyl, n-C14:0) -> Phosphatidylglycerol (ditetradecanoyl, n-C14:0) + hydrogenphosphate  (cytosol)
   Genes: 0000000.0.peg.3988

18. myristoyl-cardiolipin synthase, EC 2.7.8.-
   2 Phosphatidylglycerol (ditetradecanoyl, n-C14:0) <-> cardiolipin (tetratetradecanoyl, n-C14:0) + Glycerol  (cytosol)
   Genes: 0000000.0.peg.1635 or 0000000.0.peg.3193

19. palmitoyl-cardiolipin synthase, EC 2.7.8.-
   2 Phosphatidylglycerol (dihexadecanoyl, n-C16:0) <-> cardiolipin (tetrahexadecanoyl, n-C16:0) + Glycerol  (cytosol)
   Genes: 0000000.0.peg.1635 or 0000000.0.peg.3193

20. stearoyl-cardiolipin synthase, EC 2.7.8.-
   2 Phosphatidylglycerol (dioctadecanoyl, n-C18:0) <-> cardiolipin (tetraoctadecanoyl, n-C18:0) + Glycerol  (cytosol)
   Genes: 0000000.0.peg.1635 or 0000000.0.peg.3193

21. anteisopentadecanoyl-cardiolipin synthase, EC 2.7.8.-
   2 Phosphatidylglycerol (12-methyl-tetradecanoyl, anteiso-C15) <-> cardiolipin (12-methyl-tetradecanoyl, anteiso-C15) + Glycerol  (cytosol)
   Genes: 0000000.0.peg.1635 or 0000000.0.peg.3193

22. anteisoheptadecanoyl-cardiolipin synthase, EC 2.7.8.-
   2 Phosphatidylglycerol (14-methyl-hexadecanoyl, anteiso-C17) <-> cardiolipin (14-methyl-hexadecanoyl, anteiso-C17) + Glycerol  (cytosol)
   Genes: 0000000.0.peg.1635 or 0000000.0.peg.3193

23. isotetradecanoyl-cardiolipin synthase, EC 2.7.8.-
   2 Phosphatidylglycerol (12-methyltridecanoyl, iso-C14) <-> cardiolipin (12-methyl-tridecanoyl, iso-C14) + Glycerol  (cytosol)
   Genes: 0000000.0.peg.1635 or 0000000.0.peg.3193

24. isopentadecanoyl-cardiolipin synthase, EC 2.7.8.-
   2 Phosphatidylglycerol (13-methyltetradecanoyl, iso-C15) <-> cardiolipin (13-methyl-tetradecanoyl, iso-C15) + Glycerol  (cytosol)
   Genes: 0000000.0.peg.1635 or 0000000.0.peg.3193

25. isohexadecanoyl-cardiolipin synthase, EC 2.7.8.-
   2 Phosphatidylglycerol (14-methylpentadecanoyl, iso-C16) <-> cardiolipin (14-methyl-pentadecanoyl, iso-C16) + Glycerol  (cytosol)
   Genes: 0000000.0.peg.1635 or 0000000.0.peg.3193

26. isoheptadecanoyl-cardiolipin synthase, EC 2.7.8.-
   2 Phosphatidylglycerol (15-methyl-hexadecanoyl, iso-C17) <-> cardiolipin (15-methyl-hexadecanoyl, iso-C17) + Glycerol  (cytosol)
   Genes: 0000000.0.peg.1635 or 0000000.0.peg.3193

27. Phosphatidylserine syntase (n-C14:0), EC 2.7.8.8
   CDP-1,2-ditetradecanoylglycerol + L-serine -> CMP + proton + phosphatidylserine (ditetradecanoyl, n-C14:0)  (cytosol)
   Genes: 0000000.0.peg.1360

28. Phosphatidylserine decarboxylase (n-C14:0), EC 4.1.1.65
   proton + phosphatidylserine (ditetradecanoyl, n-C14:0) -> carbon dioxide + phosphatidylethanolamine (ditetradecanoyl, n-C14:0)  (cytosol)
   Genes: 0000000.0.peg.1361

29. stearoyl-1-acylglycerol-3-phosphate O-acyltransferase, EC 2.3.1.51
   1-octadecanoyl-sn-glycerol 3-phosphate + Stearoyl-CoA (n-C18:0CoA) -> Coenzyme A + 1,2-dioctadecanoyl-sn-glycerol 3-phosphate  (cytosol)
   Genes: 0000000.0.peg.2620 or 0000000.0.peg.3715

30. CDP-diacylglycerol synthetase (n-C18:0), EC 2.7.7.41
   CTP + proton + 1,2-dioctadecanoyl-sn-glycerol 3-phosphate -> CDP-1,2-dioctadecanoylglycerol + Diphosphate  (cytosol)
   Genes: 0000000.0.peg.3228 or 0000000.0.peg.3716

31. Phosphatidylglycerol synthase (n-C18:0), EC 2.7.8.5
   CDP-1,2-dioctadecanoylglycerol + Glycerol 3-phosphate -> CMP + proton + Phosphatidylglycerophosphate (dioctadecanoyl, n-C18:0)  (cytosol)
   Genes: 0000000.0.peg.3717 or 0000000.0.peg.3986

32. phosphatidylglycerol phosphate phosphatase (n-C18:0), EC 3.1.3.27
   Water + Phosphatidylglycerophosphate (dioctadecanoyl, n-C18:0) -> Phosphatidylglycerol (dioctadecanoyl, n-C18:0) + hydrogenphosphate  (cytosol)
   Genes: 0000000.0.peg.3988

33. Phosphatidylserine syntase (n-C18:0), EC 2.7.8.8
   CDP-1,2-dioctadecanoylglycerol + L-serine -> CMP + proton + phosphatidylserine (dioctadecanoyl, n-C18:0)  (cytosol)
   Genes: 0000000.0.peg.1360

34. Phosphatidylserine decarboxylase (n-C18:0), EC 4.1.1.65
   proton + phosphatidylserine (dioctadecanoyl, n-C18:0) -> carbon dioxide + phosphatidylethanolamine (dioctadecanoyl, n-C18:0)  (cytosol)
   Genes: 0000000.0.peg.1361

35. palmitoyl-1-acylglycerol-3-phosphate O-acyltransferase, EC 2.3.1.51
   1-hexadecanoyl-sn-glycerol 3-phosphate + Palmitoyl-CoA (n-C16:0CoA) -> Coenzyme A + 1,2-dihexadecanoyl-sn-glycerol 3-phosphate  (cytosol)
   Genes: 0000000.0.peg.2620 or 0000000.0.peg.3715

36. CDP-diacylglycerol synthetase (n-C16:0), EC 2.7.7.41
   CTP + proton + 1,2-dihexadecanoyl-sn-glycerol 3-phosphate -> CDP-1,2-dihexadecanoylglycerol + Diphosphate  (cytosol)
   Genes: 0000000.0.peg.3228 or 0000000.0.peg.3716

37. Phosphatidylglycerol synthase (n-C16:0), EC 2.7.8.5
   CDP-1,2-dihexadecanoylglycerol + Glycerol 3-phosphate -> CMP + proton + Phosphatidylglycerophosphate (dihexadecanoyl, n-C16:0)  (cytosol)
   Genes: 0000000.0.peg.3717 or 0000000.0.peg.3986

38. phosphatidylglycerol phosphate phosphatase (n-C16:0), EC 3.1.3.27
   Water + Phosphatidylglycerophosphate (dihexadecanoyl, n-C16:0) -> Phosphatidylglycerol (dihexadecanoyl, n-C16:0) + hydrogenphosphate  (cytosol)
   Genes: 0000000.0.peg.3988

39. Phosphatidylserine syntase (n-C16:0), EC 2.7.8.8
   CDP-1,2-dihexadecanoylglycerol + L-serine -> CMP + proton + phosphatidylserine (dihexadecanoyl, n-C16:0)  (cytosol)
   Genes: 0000000.0.peg.1360

40. Phosphatidylserine decarboxylase (n-C16:0), EC 4.1.1.65
   proton + phosphatidylserine (dihexadecanoyl, n-C16:0) -> carbon dioxide + phosphatidylethanolamine (dihexadecanoyl, n-C16:0)  (cytosol)
   Genes: 0000000.0.peg.1361

41. isotetradecanoyl-1-acylglycerol-3-phosphate O-acyltransferase, EC 2.3.1.51
   1-isotetradecanoyl-sn-glycerol 3-phosphate (12-methyl-tridecanoyl, iso-C14) + fa1coa,Iso-C14:0 CoA Isotetradecanoyl-CoA -> Coenzyme A + proton + 1,2-diisotetradecanoyl-sn-glycerol 3-phosphate (12-methyl-tridecanoyl, iso-C14)  (cytosol)
   Genes: 0000000.0.peg.2620 or 0000000.0.peg.3715

42. isotetradecanoyl-phosphatidate cytidylyltransferase, EC 2.7.7.41
   CTP + proton + 1,2-diisotetradecanoyl-sn-glycerol 3-phosphate (12-methyl-tridecanoyl, iso-C14) -> CDP-1,2-diisotetradecanoylglycerol (12-methyl-tridecanoyl, iso-C14) + Diphosphate  (cytosol)
   Genes: 0000000.0.peg.3228 or 0000000.0.peg.3716

43. isotetradecanoyl-CDPdiacylglycerolsn-glycerol-3-phosphate 3-phosphatidyltransferase, EC 2.7.8.5
   CDP-1,2-diisotetradecanoylglycerol (12-methyl-tridecanoyl, iso-C14) + Glycerol 3-phosphate -> CMP + proton + Phosphatidylglycerophosphate (12-methyltridecanoyl, iso-C14)  (cytosol)
   Genes: 0000000.0.peg.3717 or 0000000.0.peg.3986

44. isotetradecanoyl-Phosphatidylglycerophosphate phosphohydrolase, EC 3.1.3.27
   Water + Phosphatidylglycerophosphate (12-methyltridecanoyl, iso-C14) -> Phosphatidylglycerol (12-methyltridecanoyl, iso-C14) + hydrogenphosphate  (cytosol)
   Genes: 0000000.0.peg.3988

45. isotetradecanoyl-CDPdiacylglycerol-serine O-phosphatidyltransferase, EC 2.7.8.8
   CDP-1,2-diisotetradecanoylglycerol (12-methyl-tridecanoyl, iso-C14) + L-serine -> CMP + proton + Phosphatidylserine (12-methyl-tridecanoyl, iso-C14)  (cytosol)
   Genes: 0000000.0.peg.1360

46. isotetradecanoyl-phosphatidylserine decarboxylase, EC 4.1.1.65
   proton + Phosphatidylserine (12-methyl-tridecanoyl, iso-C14) -> carbon dioxide + Phosphatidylethanolamine (12-methyl-tridecanoyl, iso-C14)  (cytosol)
   Genes: 0000000.0.peg.1361

47. isopentadecanoyl-1-acylglycerol-3-phosphate O-acyltransferase, EC 2.3.1.51
   1-isopentadecanoyl-sn-glycerol 3-phosphate (13-methyl-tetradecanoyl, iso-C15) + fa3coa,Iso-C15:0 CoA Isopentadecanoyl-CoA -> Coenzyme A + proton + 1,2-diisopentadecanoyl-sn-glycerol 3-phosphate (13-methyl-tetradecanoyl, iso-C15)  (cytosol)
   Genes: 0000000.0.peg.2620 or 0000000.0.peg.3715

48. isopentadecanoyl-phosphatidate cytidylyltransferase, EC 2.7.7.41
   CTP + proton + 1,2-diisopentadecanoyl-sn-glycerol 3-phosphate (13-methyl-tetradecanoyl, iso-C15) -> CDP-1,2-diisopentadecanoylglycerol (13-methyl-tetradecanoyl, iso-C15) + Diphosphate  (cytosol)
   Genes: 0000000.0.peg.3228 or 0000000.0.peg.3716

49. isopentadecanoyl-CDPdiacylglycerolsn-glycerol-3-phosphate 3-phosphatidyltransferase, EC 2.7.8.5
   CDP-1,2-diisopentadecanoylglycerol (13-methyl-tetradecanoyl, iso-C15) + Glycerol 3-phosphate -> CMP + proton + Phosphatidylglycerophosphate (13-methyltetradecanoyl, iso-C15)  (cytosol)
   Genes: 0000000.0.peg.3717 or 0000000.0.peg.3986

50. isopentadecanoyl-Phosphatidylglycerophosphate phosphohydrolase, EC 3.1.3.27
   Water + Phosphatidylglycerophosphate (13-methyltetradecanoyl, iso-C15) -> Phosphatidylglycerol (13-methyltetradecanoyl, iso-C15) + hydrogenphosphate  (cytosol)
   Genes: 0000000.0.peg.3988

51. isopentadecanoyl-CDPdiacylglycerol-serine O-phosphatidyltransferase, EC 2.7.8.8
   CDP-1,2-diisopentadecanoylglycerol (13-methyl-tetradecanoyl, iso-C15) + L-serine -> CMP + proton + Phosphatidylserine (13-methyl-tetradecanoyl, iso-C15)  (cytosol)
   Genes: 0000000.0.peg.1360

52. isopentadecanoyl-phosphatidylserine decarboxylase, EC 4.1.1.65
   proton + Phosphatidylserine (13-methyl-tetradecanoyl, iso-C15) -> carbon dioxide + Phosphatidylethanolamine (13-methyl-tetradecanoyl, iso-C15)  (cytosol)
   Genes: 0000000.0.peg.1361

53. isoheptadecanoyl-1-acylglycerol-3-phosphate O-acyltransferase, EC 2.3.1.51
   1-isoheptadecanoyl-sn-glycerol 3-phosphate (15-methyl-hexadecanoyl, iso-C17) + fa11coa, Iso-C17:0 CoA Isoheptadecanoyl-CoA -> Coenzyme A + 1,2-diisoheptadecanoyl-sn-glycerol 3-phosphate (15-methyl-hexadecanoyl, iso-C17)  (cytosol)
   Genes: 0000000.0.peg.2620 or 0000000.0.peg.3715

54. isoheptadecanoyl-phosphatidate cytidylyltransferase, EC 2.7.7.41
   CTP + proton + 1,2-diisoheptadecanoyl-sn-glycerol 3-phosphate (15-methyl-hexadecanoyl, iso-C17) -> CDP-1,2-diisoheptadecanoylglycerol (15-methyl-hexadecanoyl, iso-C17) + Diphosphate  (cytosol)
   Genes: 0000000.0.peg.3228 or 0000000.0.peg.3716

55. isoheptadecanoyl-CDPdiacylglycerolsn-glycerol-3-phosphate 3-phosphatidyltransferase, EC 2.7.8.5
   CDP-1,2-diisoheptadecanoylglycerol (15-methyl-hexadecanoyl, iso-C17) + Glycerol 3-phosphate -> CMP + proton + Phosphatidylglycerophosphate (15-methyl-hexadecanoyl, iso-C17)  (cytosol)
   Genes: 0000000.0.peg.3717 or 0000000.0.peg.3986

56. isoheptadecanoyl-Phosphatidylglycerophosphate phosphohydrolase, EC 3.1.3.27
   Water + Phosphatidylglycerophosphate (15-methyl-hexadecanoyl, iso-C17) -> Phosphatidylglycerol (15-methyl-hexadecanoyl, iso-C17) + hydrogenphosphate  (cytosol)
   Genes: 0000000.0.peg.3988

57. isoheptadecanoyl-CDPdiacylglycerol-serine O-phosphatidyltransferase, EC 2.7.8.8
   CDP-1,2-diisoheptadecanoylglycerol (15-methyl-hexadecanoyl, iso-C17) + L-serine -> CMP + proton + Phosphatidylserine (15-methyl-hexadecanoyl, iso-C17)  (cytosol)
   Genes: 0000000.0.peg.1360

58. isoheptadecanoyl-phosphatidylserine decarboxylase, EC 4.1.1.65
   proton + Phosphatidylserine (15-methyl-hexadecanoyl, iso-C17) -> carbon dioxide + Phosphatidylethanolamine (15-methyl-hexadecanoyl, iso-C17)  (cytosol)
   Genes: 0000000.0.peg.1361

59. isohexadecanoyl-1-acylglycerol-3-phosphate O-acyltransferase, EC 2.3.1.51
   1-isohexadecanoyl-sn-glycerol 3-phosphate (14-methyl-pentadecanoyl, iso-C16) + fa6coa,Iso-C16:0 CoA Isohexadecanoyl-CoA -> Coenzyme A + proton + 1,2-diisohexadecanoyl-sn-glycerol 3-phosphate (14-methyl-pentadecanoyl, iso-C16)  (cytosol)
   Genes: 0000000.0.peg.2620 or 0000000.0.peg.3715

60. isohexadecanoyl-phosphatidate cytidylyltransferase, EC 2.7.7.41
   CTP + proton + 1,2-diisohexadecanoyl-sn-glycerol 3-phosphate (14-methyl-pentadecanoyl, iso-C16) -> CDP-1,2-diisohexadecanoylglycerol (14-methyl-pentadecanoyl, iso-C16) + Diphosphate  (cytosol)
   Genes: 0000000.0.peg.3228 or 0000000.0.peg.3716

61. isohexadecanoyl-CDPdiacylglycerolsn-glycerol-3-phosphate 3-phosphatidyltransferase, EC 2.7.8.5
   CDP-1,2-diisohexadecanoylglycerol (14-methyl-pentadecanoyl, iso-C16) + Glycerol 3-phosphate -> CMP + proton + Phosphatidylglycerophosphate (14-methylpentadecanoyl, iso-C16)  (cytosol)
   Genes: 0000000.0.peg.3717 or 0000000.0.peg.3986

62. isohexadecanoyl-Phosphatidylglycerophosphate phosphohydrolase, EC 3.1.3.27
   Water + Phosphatidylglycerophosphate (14-methylpentadecanoyl, iso-C16) -> Phosphatidylglycerol (14-methylpentadecanoyl, iso-C16) + hydrogenphosphate  (cytosol)
   Genes: 0000000.0.peg.3988

63. isohexadecanoyl-CDPdiacylglycerol-serine O-phosphatidyltransferase, EC 2.7.8.8
   CDP-1,2-diisohexadecanoylglycerol (14-methyl-pentadecanoyl, iso-C16) + L-serine -> CMP + proton + Phosphatidylserine (14-methyl-pentadecanoyl, iso-C16)  (cytosol)
   Genes: 0000000.0.peg.1360

64. isohexadecanoyl-phosphatidylserine decarboxylase, EC 4.1.1.65
   proton + Phosphatidylserine (14-methyl-pentadecanoyl, iso-C16) -> carbon dioxide + Phosphatidylethanolamine (14-methyl-pentadecanoyl, iso-C16)  (cytosol)
   Genes: 0000000.0.peg.1361

65. anteisopentadecanoyl-1-acylglycerol-3-phosphate O-acyltransferase, EC 2.3.1.51
   1-anteisopentadecanoyl-sn-glycerol 3-phosphate (12-methyl-tetradecanoyl, anteiso-C15) + fa4coa,Anteiso-C15:0 CoA Anteisopentadecanoyl-CoA -> Coenzyme A + proton + 1,2-dianteisopentadecanoyl-sn-glycerol 3-phosphate (12-methyl-tetradecanoyl, anteiso-C15)  (cytosol)
   Genes: 0000000.0.peg.2620 or 0000000.0.peg.3715

66. anteisopentadecanoyl-phosphatidate cytidylyltransferase, EC 2.7.7.41
   CTP + proton + 1,2-dianteisopentadecanoyl-sn-glycerol 3-phosphate (12-methyl-tetradecanoyl, anteiso-C15) -> CDP-1,2-dianteisopentadecanoylglycerol (12-methyl-tetradecanoyl, anteiso-C15) + Diphosphate  (cytosol)
   Genes: 0000000.0.peg.3228 or 0000000.0.peg.3716

67. anteisopentadecanoyl-CDPdiacylglycerolsn-glycerol-3-phosphate 3-phosphatidyltransferase, EC 2.7.8.5
   CDP-1,2-dianteisopentadecanoylglycerol (12-methyl-tetradecanoyl, anteiso-C15) + Glycerol 3-phosphate -> CMP + proton + Phosphatidylglycerophosphate (12-methyl-tetradecanoyl, anteiso-C15)  (cytosol)
   Genes: 0000000.0.peg.3717 or 0000000.0.peg.3986

68. anteisopentadecanoyl-Phosphatidylglycerophosphate phosphohydrolase, EC 3.1.3.27
   Water + Phosphatidylglycerophosphate (12-methyl-tetradecanoyl, anteiso-C15) -> Phosphatidylglycerol (12-methyl-tetradecanoyl, anteiso-C15) + hydrogenphosphate  (cytosol)
   Genes: 0000000.0.peg.3988

69. anteisopentadecanoyl-CDPdiacylglycerol-serine O-phosphatidyltransferase, EC 2.7.8.8
   CDP-1,2-dianteisopentadecanoylglycerol (12-methyl-tetradecanoyl, anteiso-C15) + L-serine -> CMP + proton + Phosphatidylserine (12-methyl-tetradecanoyl, anteiso-C15)  (cytosol)
   Genes: 0000000.0.peg.1360

70. anteisopentadecanoyl-phosphatidylserine decarboxylase, EC 4.1.1.65
   proton + Phosphatidylserine (12-methyl-tetradecanoyl, anteiso-C15) -> carbon dioxide + Phosphatidylethanolamine (12-methyl-tetradecanoyl, anteiso-C15)  (cytosol)
   Genes: 0000000.0.peg.1361

71. anteisoheptadecanoyl-1-acylglycerol-3-phosphate O-acyltransferase, EC 2.3.1.51
   1-anteisoheptadecanoyl-sn-glycerol 3-phosphate (14-methyl-hexadecanoyl, anteiso-C17) + fa12coa,Anteiso-C17:0 CoA Anteisoheptadecanoyl-CoA -> Coenzyme A + 1,2-dianteisoheptadecanoyl-sn-glycerol 3-phosphate (14-methyl-hexadecanoyl, anteiso-C17)  (cytosol)
   Genes: 0000000.0.peg.2620 or 0000000.0.peg.3715

72. anteisoheptadecanoyl-phosphatidate cytidylyltransferase, EC 2.7.7.41
   CTP + proton + 1,2-dianteisoheptadecanoyl-sn-glycerol 3-phosphate (14-methyl-hexadecanoyl, anteiso-C17) -> CDP-1,2-dianteisoheptadecanoylglycerol (14-methyl-hexadecanoyl, anteiso-C17) + Diphosphate  (cytosol)
   Genes: 0000000.0.peg.3228 or 0000000.0.peg.3716

73. anteisoheptadecanoyl-CDPdiacylglycerolsn-glycerol-3-phosphate 3-phosphatidyltransferase, EC 2.7.8.5
   CDP-1,2-dianteisoheptadecanoylglycerol (14-methyl-hexadecanoyl, anteiso-C17) + Glycerol 3-phosphate -> CMP + proton + Phosphatidylglycerophosphate (14-methyl-hexadecanoyl, anteiso-C17)  (cytosol)
   Genes: 0000000.0.peg.3717 or 0000000.0.peg.3986

74. anteisoheptadecanoyl-Phosphatidylglycerophosphate phosphohydrolase, EC 3.1.3.27
   Water + Phosphatidylglycerophosphate (14-methyl-hexadecanoyl, anteiso-C17) -> Phosphatidylglycerol (14-methyl-hexadecanoyl, anteiso-C17) + hydrogenphosphate  (cytosol)
   Genes: 0000000.0.peg.3988

75. anteisoheptadecanoyl-CDPdiacylglycerol-serine O-phosphatidyltransferase, EC 2.7.8.8
   CDP-1,2-dianteisoheptadecanoylglycerol (14-methyl-hexadecanoyl, anteiso-C17) + L-serine -> CMP + proton + Phosphatidylserine (14-methyl-hexadecanoyl, anteiso-C17)  (cytosol)
   Genes: 0000000.0.peg.1360

76. anteisoheptadecanoyl-phosphatidylserine decarboxylase, EC 4.1.1.65
   proton + Phosphatidylserine (14-methyl-hexadecanoyl, anteiso-C17) -> carbon dioxide + Phosphatidylethanolamine (14-methyl-hexadecanoyl, anteiso-C17)  (cytosol)
   Genes: 0000000.0.peg.1361

77. CDP-diacylglycerol synthetase (n-C12:0), EC 2.7.7.41
   CTP + proton + 1,2-didodecanoyl-sn-glycerol 3-phosphate -> CDP-1,2-didodecanoylglycerol + Diphosphate  (cytosol)
   Genes: 0000000.0.peg.3228 or 0000000.0.peg.3716

78. Phosphatidylglycerol synthase (n-C12:0), EC 2.7.8.5
   CDP-1,2-didodecanoylglycerol + Glycerol 3-phosphate -> CMP + proton + Phosphatidylglycerophosphate (didodecanoyl, n-C12:0)  (cytosol)
   Genes: 0000000.0.peg.3717 or 0000000.0.peg.3986

79. phosphatidylglycerol phosphate phosphatase (n-C14:0), EC 3.1.3.27
   Water + Phosphatidylglycerophosphate (didodecanoyl, n-C12:0) -> Phosphatidylglycerol (didodecanoyl, n-C12:0) + hydrogenphosphate  (cytosol)
   Genes: 0000000.0.peg.3988

80. Phosphatidylserine syntase (n-C12:0), EC 2.7.8.8
   CDP-1,2-didodecanoylglycerol + L-serine -> CMP + proton + phosphatidylserine (didodecanoyl, n-C12:0)  (cytosol)
   Genes: 0000000.0.peg.1360

81. Phosphatidylserine decarboxylase (n-C12:0), EC 4.1.1.65
   proton + phosphatidylserine (didodecanoyl, n-C12:0) -> carbon dioxide + phosphatidylethanolamine (didodecanoyl, n-C12:0)  (cytosol)
   Genes: 0000000.0.peg.1361

82. 1-tetradecanoyl-sn-glycerol 3-phosphate O-acyltransferase (n-C14:0), EC 2.3.1.51
   1-tetradecanoyl-sn-glycerol 3-phosphate + Myristoyl-ACP (n-C14:0ACP) -> acyl carrier protein + 1,2-ditetradecanoyl-sn-glycerol 3-phosphate  (cytosol)
   Genes: 0000000.0.peg.2620 or 0000000.0.peg.3715

83. 1-tetradec-7-enoyl-sn-glycerol 3-phosphate O-acyltransferase (n-C14:1), EC 2.3.1.51
   1-tetradec-7-enoyl-sn-glycerol 3-phosphate + cis-tetradec-7-enoyl-[acyl-carrier protein] (n-C14:1) -> acyl carrier protein + 1,2-ditetradec-7-enoyl-sn-glycerol 3-phosphate  (cytosol)
   Genes: 0000000.0.peg.2620 or 0000000.0.peg.3715

84. CDP-diacylglycerol synthetase (n-C14:1), EC 2.7.7.41
   CTP + proton + 1,2-ditetradec-7-enoyl-sn-glycerol 3-phosphate -> CDP-1,2-ditetradec-7-enoylglycerol + Diphosphate  (cytosol)
   Genes: 0000000.0.peg.3228 or 0000000.0.peg.3716

85. Phosphatidylglycerol synthase (n-C14:1), EC 2.7.8.5
   CDP-1,2-ditetradec-7-enoylglycerol + Glycerol 3-phosphate -> CMP + proton + Phosphatidylglycerophosphate (ditetradec-7-enoyl, n-C14:1)  (cytosol)
   Genes: 0000000.0.peg.3717 or 0000000.0.peg.3986

86. phosphatidylglycerol phosphate phosphatase (n-C14:1), EC 3.1.3.27
   Water + Phosphatidylglycerophosphate (ditetradec-7-enoyl, n-C14:1) -> Phosphatidylglycerol (ditetradec-7-enoyl, n-C14:1) + hydrogenphosphate  (cytosol)
   Genes: 0000000.0.peg.3988

87. Phosphatidylserine syntase (n-C14:1), EC 2.7.8.8
   CDP-1,2-ditetradec-7-enoylglycerol + L-serine -> CMP + proton + phosphatidylserine (ditetradec-7-enoyl, n-C14:1)  (cytosol)
   Genes: 0000000.0.peg.1360

88. Phosphatidylserine decarboxylase (n-C14:1), EC 4.1.1.65
   proton + phosphatidylserine (ditetradec-7-enoyl, n-C14:1) -> carbon dioxide + phosphatidylethanolamine (ditetradec-7-enoyl, n-C14:1)  (cytosol)
   Genes: 0000000.0.peg.1361

89. 1-hexadecanoyl-sn-glycerol 3-phosphate O-acyltransferase (n-C16:0), EC 2.3.1.51
   1-hexadecanoyl-sn-glycerol 3-phosphate + Palmitoyl-ACP (n-C16:0ACP) -> acyl carrier protein + 1,2-dihexadecanoyl-sn-glycerol 3-phosphate  (cytosol)
   Genes: 0000000.0.peg.2620 or 0000000.0.peg.3715

90. 1-hexadec-7-enoyl-sn-glycerol 3-phosphate O-acyltransferase (n-C16:1), EC 2.3.1.51
   1-hexadec-9-enoyl-sn-glycerol 3-phosphate + cis-hexadec-9-enoyl-[acyl-carrier protein] (n-C16:1) -> acyl carrier protein + 1,2-dihexadec-9-enoyl-sn-glycerol 3-phosphate  (cytosol)
   Genes: 0000000.0.peg.2620 or 0000000.0.peg.3715

91. CDP-diacylglycerol synthetase (n-C16:1), EC 2.7.7.41
   CTP + proton + 1,2-dihexadec-9-enoyl-sn-glycerol 3-phosphate -> CDP-1,2-dihexadec-9-enoylglycerol + Diphosphate  (cytosol)
   Genes: 0000000.0.peg.3228 or 0000000.0.peg.3716

92. Phosphatidylglycerol synthase (n-C16:1), EC 2.7.8.5
   CDP-1,2-dihexadec-9-enoylglycerol + Glycerol 3-phosphate -> CMP + proton + Phosphatidylglycerophosphate (dihexadec-9-enoyl, n-C16:1)  (cytosol)
   Genes: 0000000.0.peg.3717 or 0000000.0.peg.3986

93. phosphatidylglycerol phosphate phosphatase (n-C16:1), EC 3.1.3.27
   Water + Phosphatidylglycerophosphate (dihexadec-9-enoyl, n-C16:1) -> Phosphatidylglycerol (dihexadec-9-enoyl, n-C16:1) + hydrogenphosphate  (cytosol)
   Genes: 0000000.0.peg.3988

94. Phosphatidylserine syntase (n-C16:1), EC 2.7.8.8
   CDP-1,2-dihexadec-9-enoylglycerol + L-serine -> CMP + proton + phosphatidylserine (dihexadec-9-enoyl, n-C16:1)  (cytosol)
   Genes: 0000000.0.peg.1360

95. Phosphatidylserine decarboxylase (n-C16:1), EC 4.1.1.65
   proton + phosphatidylserine (dihexadec-9-enoyl, n-C16:1) -> carbon dioxide + phosphatidylethanolamine (dihexadec-9enoyl, n-C16:1)  (cytosol)
   Genes: 0000000.0.peg.1361

96. 1-octadecanoyl-sn-glycerol 3-phosphate O-acyltransferase (n-C18:0), EC 2.3.1.51
   1-octadecanoyl-sn-glycerol 3-phosphate + Octadecanoyl-ACP (n-C18:0ACP) -> acyl carrier protein + 1,2-dioctadecanoyl-sn-glycerol 3-phosphate  (cytosol)
   Genes: 0000000.0.peg.2620 or 0000000.0.peg.3715

97. 1-octadec-7-enoyl-sn-glycerol 3-phosphate O-acyltransferase (n-C18:1), EC 2.3.1.51
   1-octadec-11-enoyl-sn-glycerol 3-phosphate + cis-octadec-11-enoyl-[acyl-carrier protein] (n-C18:1) -> acyl carrier protein + 1,2-dioctadec-11-enoyl-sn-glycerol 3-phosphate  (cytosol)
   Genes: 0000000.0.peg.2620 or 0000000.0.peg.3715

98. CDP-diacylglycerol synthetase (n-C18:1), EC 2.7.7.41
   CTP + proton + 1,2-dioctadec-11-enoyl-sn-glycerol 3-phosphate -> CDP-1,2-dioctadec-11-enoylglycerol + Diphosphate  (cytosol)
   Genes: 0000000.0.peg.3228 or 0000000.0.peg.3716

99. Phosphatidylglycerol synthase (n-C18:1), EC 2.7.8.5
   CDP-1,2-dioctadec-11-enoylglycerol + Glycerol 3-phosphate -> CMP + proton + Phosphatidylglycerophosphate (dioctadec-11-enoyl, n-C18:1)  (cytosol)
   Genes: 0000000.0.peg.3717 or 0000000.0.peg.3986

100. phosphatidylglycerol phosphate phosphatase (n-C18:1), EC 3.1.3.27
   Water + Phosphatidylglycerophosphate (dioctadec-11-enoyl, n-C18:1) -> Phosphatidylglycerol (dioctadec-11-enoyl, n-C18:1) + hydrogenphosphate  (cytosol)
   Genes: 0000000.0.peg.3988

101. Phosphatidylserine syntase (n-C18:1), EC 2.7.8.8
   CDP-1,2-dioctadec-11-enoylglycerol + L-serine -> CMP + proton + phosphatidylserine (dioctadec-11-enoyl, n-C18:1)  (cytosol)
   Genes: 0000000.0.peg.1360

102. Phosphatidylserine decarboxylase (n-C18:1), EC 4.1.1.65
   proton + phosphatidylserine (dioctadec-11-enoyl, n-C18:1) -> carbon dioxide + phosphatidylethanolamine (dioctadec-11-enoyl, n-C18:1)  (cytosol)
   Genes: 0000000.0.peg.1361

103. Glycerophosphodiester phosphodiesterase (Glycerophosphocholine), EC 3.1.4.46
   sn-Glycero-3-phosphocholine + Water -> Choline + Glycerol 3-phosphate + proton  (cytosol)
   Genes: 0000000.0.peg.1826 or 0000000.0.peg.2467 or (0000000.0.peg.2476 and 0000000.0.peg.2477) or 0000000.0.peg.3387 or 0000000.0.peg.34 or 0000000.0.peg.346 or 0000000.0.peg.868 or 0000000.0.peg.874

104. glycerol-3-phosphate dehydrogenase (NAD), EC 1.1.1.94
   Glycerol 3-phosphate + Nicotinamide adenine dinucleotide <-> Dihydroxyacetone phosphate + proton + Nicotinamide adenine dinucleotide - reduced  (cytosol)
   Genes: 0000000.0.peg.1465

105. Glycerophosphodiester phosphodiesterase (Glycerophosphoethanolamine), EC 3.1.4.46
   sn-Glycero-3-phosphoethanolamine + Water -> etha + Glycerol 3-phosphate + proton  (cytosol)
   Genes: 0000000.0.peg.1826 or 0000000.0.peg.2467 or (0000000.0.peg.2476 and 0000000.0.peg.2477) or 0000000.0.peg.3387 or 0000000.0.peg.34 or 0000000.0.peg.346 or 0000000.0.peg.868 or 0000000.0.peg.874

106. Glycerophosphodiester phosphodiesterase (Glycerophosphoglycerol), EC 3.1.4.46
   Glycerophosphoglycerol + Water -> Glycerol 3-phosphate + Glycerol + proton  (cytosol)
   Genes: 0000000.0.peg.1826 or 0000000.0.peg.2467 or (0000000.0.peg.2476 and 0000000.0.peg.2477) or 0000000.0.peg.3387 or 0000000.0.peg.34 or 0000000.0.peg.346 or 0000000.0.peg.868 or 0000000.0.peg.874

Genes: 0000000.0.peg.2078, 0000000.0.peg.2620, 0000000.0.peg.3715, 0000000.0.peg.1635, 0000000.0.peg.3193, 0000000.0.peg.3228, 0000000.0.peg.3716, 0000000.0.peg.1465, 0000000.0.peg.1826, 0000000.0.peg.2467, 0000000.0.peg.2476, 0000000.0.peg.2477, 0000000.0.peg.3387, 0000000.0.peg.34, 0000000.0.peg.346, 0000000.0.peg.868, 0000000.0.peg.874, 0000000.0.peg.3988, 0000000.0.peg.3717, 0000000.0.peg.3986, 0000000.0.peg.1361, 0000000.0.peg.1360

Subsystem: Glycerophospholipid metabolism